Lactobacillus paracasei strain L9D (Tjmoutinho/Lactobacillus): Anthocyanin biosynthesis
Organism: Lacticaseibacillus paracasei
6 reactions and 1 gene.
The model file names no subsystems; reactions are grouped by the subsystem or pathway that their identifiers have in BiGG, VMH, KEGG or MetaCyc, so a group may be only a fragment of its pathway.

- 4-Coumaroyl-CoA + Pelargonin <=> CoA + Pelargonidin 3-O-beta-D-glucoside 5-O-(6-coumaroyl-beta-D-glucoside) in the cytosol. hydroxycinnamoyl-CoA:anthocyanidin 3,5-diglucoside 5-O-glucoside-6'''-O-hydroxycinnamoyltransferase (EC 2.3.1.153), encoded by 1597__SBML_DOT.SBML_DOT__peg_._76.
- Caffeoyl-CoA + Cyanin <=> CoA + Cyanidin 3-glucoside 5-caffeoylglucoside in the cytosol. hydroxycinnamoyl-CoA:anthocyanidin 3,5-diglucoside 5-O-glucoside-6'''-O-hydroxycinnamoyltransferase (EC 2.3.1.153), encoded by 1597__SBML_DOT.SBML_DOT__peg_._76.
- Caffeoyl-CoA + Delphin <=> CoA + Delphinidin 3-glucoside 5-caffoyl-glucoside in the cytosol. hydroxycinnamoyl-CoA:anthocyanidin 3,5-diglucoside 5-O-glucoside-6'''-O-hydroxycinnamoyltransferase (EC 2.3.1.153), encoded by 1597__SBML_DOT.SBML_DOT__peg_._76.
- 4-Coumaroyl-CoA + Delphin <=> CoA + Delphinidin 3-O-beta-D-glucoside 5-O-(6-coumaroyl-beta-D-glucoside) in the cytosol. hydroxycinnamoyl-CoA:anthocyanidin 3,5-diglucoside 5-O-glucoside-6'''-O-hydroxycinnamoyltransferase (EC 2.3.1.153), encoded by 1597__SBML_DOT.SBML_DOT__peg_._76.
- Caffeoyl-CoA + Pelargonin <=> CoA + Pelargonidin 3-glucoside 5-caffeoylglucoside in the cytosol. hydroxycinnamoyl-CoA:anthocyanidin 3,5-diglucoside 5-O-glucoside-6'''-O-hydroxycinnamoyltransferase (EC 2.3.1.153), encoded by 1597__SBML_DOT.SBML_DOT__peg_._76.
- 4-Coumaroyl-CoA + Cyanin <=> CoA + Cyanidin 3-O-beta-D-glucoside 5-O-(6-coumaroyl-beta-D-glucoside) in the cytosol. hydroxycinnamoyl-CoA:anthocyanidin 3,5-diglucoside 5-O-glucoside-6'''-O-hydroxycinnamoyltransferase (EC 2.3.1.153), encoded by 1597__SBML_DOT.SBML_DOT__peg_._76.